Caffeine metabolism in Toxoplasma gondii ME49
Subsystem of Model Exported from COBRA Toolbox (BioSystemsUM/merlinv4_paper), a genome-scale metabolic model of Toxoplasma gondii ME49. It holds 3 reactions and 1 gene.

1. caffeine:oxygen oxidoreductase (N3-demethylating)
   NADPH + Oxygen + H+ + Caffeine ⇌ H2O + NADP+ + Formaldehyde + 1,7-Dimethylxanthine  (unknownCompartment1)
   Genes: TGME49_315770
   Note: Included by getKEGGModelForOrganism (using HMMs)

2. rxn07733
   1,7-Dimethylxanthine ⇌ 1-Methylxanthine  (unknownCompartment1)
   Genes: TGME49_315770
   Note: Included by getKEGGModelForOrganism (using HMMs)

3. rxn07735
   1,7-Dimethylxanthine ⇌ 1,7-Dimethyluric acid  (unknownCompartment1)
   Genes: TGME49_315770
   Note: Included by getKEGGModelForOrganism (using HMMs)